AGORA2 Salmonella enterica subsp enterica serovar Enteritidis str 648901 6 18: N-glycan degradation
Organism: Salmonella enterica subsp enterica serovar Enteritidis str 648901 6 18
6 reactions and 6 genes.

1. alpha-L-fucoside fucohydrolase (AFFH)
   alpha-L-Fucoside + H2O <=> L-fucose + alcohol  (cytosol)
   Genes: WP_000024767.1

2. CMP-N-acetylneuraminate:alpha-N-acetylneuraminyl-2,3-beta-D-galactoside alpha-2,8-N-acetylneuraminyltransferase (ANANBGANANT)
   CMP-N-acetyl-beta-neuraminate(2-) + alpha-N-acetylneuraminosyl-(2->3)-beta-D-galactosyl-(1->4)-beta-D-glucosylceramide(1-) <=> CMP + GD3 + H+  (cytosol)
   Genes: SEEE1616_RS32120 or WP_000348077.1

3. CMP-N-acetylneuraminate:alpha-N-acetylneuraminyl-2,3-beta-D-galactoside alpha-2,8-N-acetylneuraminyltransferase (ANANGAANT)
   alpha-N-Acetylneuraminyl-2,3-beta-D-galactosyl-R + CMP-N-acetyl-beta-neuraminate(2-) <=> alpha-N-Acetylneuraminyl-2,8-alpha-N-acetylneuraminyl-2,3-beta-D- galactosyl-R + CMP + H+  (cytosol)
   Genes: SEEE1616_RS32120 or WP_000348077.1

4. Acylneuraminyl hydrolase (ANH)
   N-acetylneuraminate + GT1b <=> GQ1 + H2O  (cytosol)
   Genes: SEEE1616_RS30045 or WP_001724762.1

5. Acylneuraminyl hydrolase (ANMNLH)
   N-acetylneuraminate + D-galactosyl-N-acylsphingosine + H+ <=> N-Acetylneuraminyl-Galactosylceramide + H2O  (cytosol)
   Genes: SEEE1616_RS30045 or WP_001724762.1

6. Dolichyl-beta-D-mannosyl-phosphate dolichylphosphohydrolase (DCLMPDOH)
   Dolichyl phosphate D-mannose, human liver homolog + 10 H2O <=> dolichyl phosphate(2-) + 10 H+ + 10 D-Mannose  (cytosol)
   Genes: WP_000595624.1

Genes: WP_000024767.1, SEEE1616_RS32120, WP_000348077.1, SEEE1616_RS30045, WP_001724762.1, WP_000595624.1